AGORA2 Staphylococcus aureus M1257: Drug metabolism
Organism: Staphylococcus aureus M1257
7 reactions and 5 genes.

- 5-Aminosalicylic Acid (Mesalamine) [extracellular space] + Acetyl-CoA [cytosol] => N-Acetyl-5-Aminosalicylic Acid [extracellular space] + Coenzyme A [cytosol]. 5-aminosalicylic acid acetylation, encoded by 1158482.3.2564_49.peg.
- O2 [extracellular space] + R788 (Fostamatinib) [extracellular space] => Carbon dioxide [extracellular space] + proton [cytosol] + hydrogenphosphate [cytosol] + R406 [extracellular space]. Glycerone Phosphate Phosphohydrolase (Fostamatinib), encoded by 1158482.3.2493.peg.
- Chloramphenicol + proton + Nicotinamide adenine dinucleotide phosphate - reduced <=> Water + Nicotinamide adenine dinucleotide phosphate + Nitrosochloramphenicol in the cytosol. Chloramphenicol Microbiota nitroreduction, encoded by 1158482.3.2385.peg or 1158482.3.2386.peg.
- Clonazepam + 3 proton + 3 Nicotinamide adenine dinucleotide phosphate - reduced <=> 7-Aminoclonazepam + 2 Water + 3 Nicotinamide adenine dinucleotide phosphate in the cytosol. Clonazepam Microbiota nitroreduction, encoded by 1158482.3.2385.peg or 1158482.3.2386.peg.
- Gemcitabine + Water + proton => 2,2-Difluorodeoxyuridine + Ammonium in the cytosol. Cytidine Deaminase (Gemcitabine), encoded by 1158482.3.1457.peg.
- Acetyl-CoA [cytosol] + Isoniazid [extracellular space] <=> N-Acetylisoniazid [extracellular space] + Coenzyme A [cytosol]. 5-aminosalicylic acid acetylation, encoded by 1158482.3.2564_49.peg.
- 3 proton + 3 Nicotinamide adenine dinucleotide phosphate - reduced + Nitrazepam, Benzalin, Neozepam <=> 7-Amino Nitrozepam + 2 Water + 3 Nicotinamide adenine dinucleotide phosphate in the cytosol. Nitrazepam Microbiota nitroreduction, encoded by 1158482.3.2385.peg or 1158482.3.2386.peg.